One subsystem of 28037.0 (lanl/friendlyNets), a genome-scale metabolic model of Streptococcus mitis: 3 reactions and 4 genes.
The model file names no subsystems; reactions are grouped by the subsystem or pathway that their identifiers have in BiGG, VMH, KEGG or MetaCyc, so a group may be only a fragment of its pathway.

- L-Sorbose + Protein N-pros-phosphohistidine ⇌ L-Sorbose 1P + Protein histidine in the cytosol. Protein-N(pai)-phosphohistidine:sugar N(pai)-phosphotransferase (EC 2.7.1.69), encoded by WP_000022716.1.
- ATP + D-fructose-1-phosphate → ADP + H+ + D-fructose-1,6-bisphosphate in the cytosol. ATP:D-fructose-1-phosphate 6-phosphotransferase (EC 2.7.1.56), encoded by WP_061088078.1 and WP_061088100.1.
- D-fructose-1-phosphate ⇌ D-Glyceraldehyde + Glycerone-phosphate in the cytosol. D-Fructose 1-phosphate D-glyceraldehyde-3-phosphate-lyase (EC 4.1.2.13), encoded by KK076_RS06955.

Genes: WP_000022716.1, WP_061088078.1, WP_061088100.1, KK076_RS06955

Subsystem: Fructose and mannose metabolism